A KEGG organism pathway
Organism: Spiroplasma mirum GNAT3597 (Prokaryotes > Bacteria > Mycoplasmatota > Spiroplasma)
Genes are placed on KEGG's reference pathway by orthology. The organism may not use every step.

## Reaction sequence 1
(1) Pyruvate + Thiamin diphosphate => 2-(alpha-Hydroxyethyl)thiamine diphosphate. Pyruvate + Thiamin diphosphate <=> 2-(alpha-Hydroxyethyl)thiamine diphosphate + CO2 (R00014, EC 1.2.4.1). Catalysed by pyruvate dehydrogenase E1 component subunit alpha: pdhA (SATRI_v1c03670); pyruvate dehydrogenase E1 component subunit beta: pdhB (SATRI_v1c03680).
(2) 2-(alpha-Hydroxyethyl)thiamine diphosphate + Enzyme N6-(lipoyl)lysine <=> [Dihydrolipoyllysine-residue acetyltransferase] S-acetyldihydrolipoyllysine + Thiamin diphosphate (R03270, EC 1.2.4.1). Catalysed by pyruvate dehydrogenase E1 component subunit alpha: pdhA; pyruvate dehydrogenase E1 component subunit beta: pdhB.
(3) [Dihydrolipoyllysine-residue acetyltransferase] S-acetyldihydrolipoyllysine <=> Acetyl-CoA + Enzyme N6-(dihydrolipoyl)lysine. Acetyl-CoA + Enzyme N6-(dihydrolipoyl)lysine <=> CoA + [Dihydrolipoyllysine-residue acetyltransferase] S-acetyldihydrolipoyllysine (R02569, EC 2.3.1.12). Catalysed by pyruvate dehydrogenase E2 component (dihydrolipoyllysine-residue acetyltransferase): pdhC (SATRI_v1c03690).
* Alternative to steps 1-3: Pyruvate => Acetyl-CoA. Pyruvate + CoA + NAD+ <=> Acetyl-CoA + CO2 + NADH + H+ (R00209, EC 1.2.1.104). Catalysed by pyruvate dehydrogenase E1 component subunit alpha: pdhA; pyruvate dehydrogenase E1 component subunit beta: pdhB; dihydrolipoyl dehydrogenase: pdhD (SATRI_v1c03700); pyruvate dehydrogenase E2 component (dihydrolipoyllysine-residue acetyltransferase): pdhC.
(4) Enzyme N6-(dihydrolipoyl)lysine <=> Enzyme N6-(lipoyl)lysine. Enzyme N6-(dihydrolipoyl)lysine + NAD+ <=> Enzyme N6-(lipoyl)lysine + NADH + H+ (R07618, EC 1.8.1.4). Catalysed by dihydrolipoyl dehydrogenase: pdhD.

## Reaction sequence 2
(1) Acetyl-CoA <=> Acetyl phosphate. Acetyl-CoA + Orthophosphate <=> CoA + Acetyl phosphate (R00230, EC 2.3.1.8). Catalysed by phosphate acetyltransferase: eutD (SATRI_v1c10020).
(2) Acetyl phosphate <=> Acetate. ATP + Acetate <=> ADP + Acetyl phosphate (R00315, EC 2.7.2.1). Catalysed by acetate kinase: ackA (SATRI_v1c10010).

## Further reactions
* Phosphoenolpyruvate => Pyruvate. ATP + Pyruvate <=> ADP + Phosphoenolpyruvate (R00200, EC 2.7.1.40). Catalysed by pyruvate kinase: pyk (SATRI_v1c07580).
* Phosphoenolpyruvate => Pyruvate. Nucleoside triphosphate + Pyruvate <=> NDP + Phosphoenolpyruvate (R02320, EC 2.7.1.40). Catalysed by pyruvate kinase: pyk.
* (R)-S-Lactoylglutathione => (R)-Lactate. (R)-S-Lactoylglutathione + H2O <=> Glutathione + (R)-Lactate (R01736, EC 3.1.2.6). Catalysed by hydroxyacylglutathione hydrolase: SATRI_v1c12200.

This pathway is Pyruvate metabolism - Spiroplasma mirum GNAT3597.
KEGG pathway satr00620
Class: Metabolism > Carbohydrate metabolism

## Modules complete in this genome
* Phosphate acetyltransferase-acetate kinase pathway, acetyl-CoA => acetate (M00579)
* Pyruvate oxidation, pyruvate => acetyl-CoA (M00307)
